Chondroitin sulfate degradation in an organism or community that the file does not name
Subsystem of modelColonErrors (franciscozorrilla/Chalmers-iGEM2018), a genome-scale metabolic model of an organism or community that the file does not name. It holds 40 reactions.

1. HMR_7501
   chondroitin sulfate A (GalNAc4S-GlcA) proteoglycan + H2O -> [protein]-L-serine + chondroitin sulfate A (GalNAc4S-GlcA), free chain  (lysosome)

2. HMR_7502, EC 3.1.6.12
   chondroitin sulfate A (GalNAc4S-GlcA), free chain + H2O -> chondroitin sulfate A (GalNAc4S-GlcA), degradation product 1 + sulfate  (lysosome)

3. HMR_7504, EC 3.2.1.52
   chondroitin sulfate A (GalNAc4S-GlcA), degradation product 1 + H2O -> chondroitin sulfate A (GalNAc4S-GlcA), degradation product 2 + N-acetylgalactosamine  (lysosome)

4. HMR_7505, EC 3.2.1.31
   chondroitin sulfate A (GalNAc4S-GlcA), degradation product 2 + H2O -> chondroitin sulfate A (GalNAc4S-GlcA), degradation product 3 + glucuronate  (lysosome)

5. HMR_7506, EC 3.1.6.12
   chondroitin sulfate A (GalNAc4S-GlcA), degradation product 3 + H2O -> chondroitin sulfate A (GalNAc4S-GlcA), degradation product 4 + sulfate  (lysosome)

6. HMR_7507, EC 3.2.1.35, 3.2.1.52
   chondroitin sulfate A (GalNAc4S-GlcA), degradation product 4 + H2O -> chondroitin sulfate A (GalNAc4S-GlcA), degradation product 5 + N-acetylgalactosamine  (lysosome)

7. HMR_7503, EC 3.2.1.35, 3.2.1.52
   chondroitin sulfate A (GalNAc4S-GlcA), free chain + 2 H2O -> chondroitin sulfate A (GalNAc4S-GlcA), degradation product 2 + N-acetylgalactosamine + sulfate  (lysosome)

8. HMR_7513
   chondroitin sulfate B - dermatan sulfate (IdoA2S-GalNAc4S) proteoglycan + H2O -> [protein]-L-serine + chondroitin sulfate B - dermatan sulfate (IdoA2S-GalNAc4S), free chain  (lysosome)

9. HMR_7514, EC 3.1.6.12
   chondroitin sulfate B - dermatan sulfate (IdoA2S-GalNAc4S), free chain + H2O -> chondroitin sulfate B - dermatan sulfate (IdoA2S-GalNAc4S), degradation product 1 + sulfate  (lysosome)

10. HMR_7516, EC 3.2.1.52
   chondroitin sulfate B - dermatan sulfate (IdoA2S-GalNAc4S), degradation product 1 + H2O -> chondroitin sulfate B - dermatan sulfate (IdoA2S-GalNAc4S), degradation product 2 + N-acetylgalactosamine  (lysosome)

11. HMR_7517, EC 3.1.6.13
   chondroitin sulfate B - dermatan sulfate (IdoA2S-GalNAc4S), degradation product 2 + H2O -> chondroitin sulfate B - dermatan sulfate (IdoA2S-GalNAc4S), degradation product 3 + sulfate  (lysosome)

12. HMR_7518, EC 3.2.1.76
   chondroitin sulfate B - dermatan sulfate (IdoA2S-GalNAc4S), degradation product 3 + H2O -> chondroitin sulfate A (GalNAc4S-GlcA), degradation product 3 + L-iduronic acid  (lysosome)

13. HMR_7515, EC 3.2.1.35, 3.2.1.52
   chondroitin sulfate B - dermatan sulfate (IdoA2S-GalNAc4S), free chain + 2 H2O -> chondroitin sulfate B - dermatan sulfate (IdoA2S-GalNAc4S), degradation product 2 + N-acetylgalactosamine + sulfate  (lysosome)

14. HMR_7525
   chondroitin sulfate C (GalNAc6S-GlcA) proteoglycan + H2O -> [protein]-L-serine + chondroitin sulfate C (GalNAc6S-GlcA), free chain  (lysosome)

15. HMR_7526, EC 3.1.6.4, 3.2.1.18, 3.2.1.23, 3.4.16.5
   chondroitin sulfate C (GalNAc6S-GlcA), free chain + H2O -> chondroitin sulfate C (GalNAc6S-GlcA), degradation product 1 + sulfate  (lysosome)

16. HMR_7528, EC 3.2.1.52
   chondroitin sulfate C (GalNAc6S-GlcA), degradation product 1 + H2O -> chondroitin sulfate C (GalNAc6S-GlcA), degradation product 2 + N-acetylgalactosamine  (lysosome)

17. HMR_7529, EC 3.2.1.31
   chondroitin sulfate C (GalNAc6S-GlcA), degradation product 2 + H2O -> chondroitin sulfate C (GalNAc6S-GlcA), degradation product 3 + glucuronate  (lysosome)

18. HMR_7530, EC 3.1.6.4, 3.2.1.18, 3.2.1.23, 3.4.16.5
   chondroitin sulfate C (GalNAc6S-GlcA), degradation product 3 + H2O -> chondroitin sulfate C (GalNAc6S-GlcA), degradation product 4 + sulfate  (lysosome)

19. HMR_7532, EC 3.2.1.52
   chondroitin sulfate C (GalNAc6S-GlcA), degradation product 4 + H2O -> chondroitin sulfate C (GalNAc6S-GlcA), degradation product 5 + N-acetylgalactosamine  (lysosome)

20. HMR_7531, EC 3.2.1.52
   chondroitin sulfate C (GalNAc6S-GlcA), degradation product 3 + 2 H2O -> chondroitin sulfate C (GalNAc6S-GlcA), degradation product 5 + N-acetylgalactosamine + sulfate  (lysosome)

21. HMR_7527, EC 3.2.1.52
   chondroitin sulfate C (GalNAc6S-GlcA), free chain + 2 H2O -> chondroitin sulfate C (GalNAc6S-GlcA), degradation product 2 + N-acetylgalactosamine + sulfate  (lysosome)

22. HMR_7541
   chondroitin sulfate D (GlcNAc6S-GlcA2S) proteoglycan + H2O -> [protein]-L-serine + chondroitin sulfate D (GlcNAc6S-GlcA2S), free chain  (lysosome)

23. HMR_7542, EC 3.1.6.4, 3.2.1.18, 3.2.1.23, 3.4.16.5
   chondroitin sulfate D (GlcNAc6S-GlcA2S), free chain + H2O -> chondroitin sulfate D (GlcNAc6S-GlcA2S), degradation product 1 + sulfate  (lysosome)

24. HMR_7544, EC 3.2.1.52
   chondroitin sulfate D (GlcNAc6S-GlcA2S), degradation product 1 + H2O -> chondroitin sulfate D (GlcNAc6S-GlcA2S), degradation product 2 + N-acetylgalactosamine  (lysosome)

25. HMR_7545
   chondroitin sulfate D (GlcNAc6S-GlcA2S), degradation product 2 + H2O -> chondroitin sulfate D (GlcNAc6S-GlcA2S), degradation product 3 + sulfate  (lysosome)

26. HMR_7546, EC 3.2.1.31
   chondroitin sulfate D (GlcNAc6S-GlcA2S), degradation product 3 + H2O -> chondroitin sulfate D (GlcNAc6S-GlcA2S), degradation product 4 + glucuronate  (lysosome)

27. HMR_7547, EC 3.1.6.4, 3.2.1.18, 3.2.1.23, 3.4.16.5
   chondroitin sulfate D (GlcNAc6S-GlcA2S), degradation product 4 + H2O -> chondroitin sulfate D (GlcNAc6S-GlcA2S), degradation product 5 + sulfate  (lysosome)

28. HMR_7549, EC 3.2.1.52
   chondroitin sulfate D (GlcNAc6S-GlcA2S), degradation product 5 + H2O -> chondroitin sulfate D (GlcNAc6S-GlcA2S), degradation product 6 + N-acetylgalactosamine  (lysosome)

29. HMR_7548, EC 3.2.1.52
   chondroitin sulfate D (GlcNAc6S-GlcA2S), degradation product 4 + 2 H2O -> chondroitin sulfate D (GlcNAc6S-GlcA2S), degradation product 6 + N-acetylgalactosamine + sulfate  (lysosome)

30. HMR_7543, EC 3.2.1.52
   chondroitin sulfate D (GlcNAc6S-GlcA2S), free chain + 2 H2O -> chondroitin sulfate D (GlcNAc6S-GlcA2S), degradation product 2 + N-acetylgalactosamine + sulfate  (lysosome)

31. HMR_7557
   chondroitin sulfate E (GalNAc4,6diS-GlcA) proteoglycan + H2O -> [protein]-L-serine + chondroitin sulfate E (GalNAc4,6diS-GlcA), free chain  (lysosome)

32. HMR_7558, EC 3.1.6.12
   chondroitin sulfate E (GalNAc4,6diS-GlcA), free chain + H2O -> chondroitin sulfate E (GalNAc4,6diS-GlcA), degradation product 1 + sulfate  (lysosome)

33. HMR_7560, EC 3.1.6.4, 3.2.1.18, 3.2.1.23, 3.4.16.5
   chondroitin sulfate E (GalNAc4,6diS-GlcA), degradation product 1 + H2O -> chondroitin sulfate E (GalNAc4,6diS-GlcA), degradation product 2 + sulfate  (lysosome)

34. HMR_7561, EC 3.2.1.52
   chondroitin sulfate E (GalNAc4,6diS-GlcA), degradation product 2 + H2O -> chondroitin sulfate E (GalNAc4,6diS-GlcA), degradation product 3 + N-acetylgalactosamine  (lysosome)

35. HMR_7562, EC 3.2.1.31
   chondroitin sulfate E (GalNAc4,6diS-GlcA), degradation product 3 + H2O -> chondroitin sulfate E (GalNAc4,6diS-GlcA), degradation product 4 + glucuronate  (lysosome)

36. HMR_7563, EC 3.2.1.52
   chondroitin sulfate E (GalNAc4,6diS-GlcA), degradation product 4 + 3 H2O -> chondroitin sulfate E (GalNAc4,6diS-GlcA), degradation product 7 + N-acetylgalactosamine + 2 sulfate  (lysosome)

37. HMR_7564, EC 3.1.6.12
   chondroitin sulfate E (GalNAc4,6diS-GlcA), degradation product 4 + H2O -> chondroitin sulfate E (GalNAc4,6diS-GlcA), degradation product 5 + sulfate  (lysosome)

38. HMR_7565, EC 3.4.16.5, 3.2.1.35, 3.1.6.4, 3.2.1.23
   chondroitin sulfate E (GalNAc4,6diS-GlcA), degradation product 5 + H2O -> chondroitin sulfate E (GalNAc4,6diS-GlcA), degradation product 6 + sulfate  (lysosome)

39. HMR_7566, EC 3.2.1.52
   chondroitin sulfate E (GalNAc4,6diS-GlcA), degradation product 6 + H2O -> chondroitin sulfate E (GalNAc4,6diS-GlcA), degradation product 7 + N-acetylgalactosamine  (lysosome)

40. HMR_7559, EC 3.2.1.35, 3.2.1.52
   chondroitin sulfate E (GalNAc4,6diS-GlcA), free chain + 3 H2O -> chondroitin sulfate E (GalNAc4,6diS-GlcA), degradation product 3 + N-acetylgalactosamine + 2 sulfate  (lysosome)